Pyrimidine synthesis in Salmonella enterica subsp enterica serovar Newport str CVM 19536
Subsystem of AGORA2 Salmonella enterica subsp enterica serovar Newport str CVM 19536, a genome-scale metabolic model of Salmonella enterica subsp enterica serovar Newport str CVM 19536, version 2.01. It holds 23 reactions and 21 genes.

- 2 ATP + L-glutamine + Water + Bicarbonate => 2 ADP + Carbamoyl phosphate + L-glutamate + 2 proton + hydrogenphosphate in the cytosol. Carbamoyl-Phosphate Synthase (Glutamine-Hydrolysing) (EC 6.3.5.5), encoded by 859196.3.3465_1.peg or 859196.3.3466_4.peg.
- L-aspartate + Carbamoyl phosphate => N-Carbamoyl-L-aspartate + proton + hydrogenphosphate in the cytosol. aspartate carbamoyltransferase (EC 2.1.3.2), encoded by 859196.3.4368_5.peg.
- (S)-dihydroorotate + Water <=> N-Carbamoyl-L-aspartate + proton in the cytosol. Dihydroorotase (EC 3.5.2.3), encoded by 859196.3.2610_6.peg.
- ATP + L-glutamine + Water + UTP => ADP + CTP + L-glutamate + 2 proton + hydrogenphosphate in the cytosol. CTP Synthase (Glutamine) (EC 6.3.4.2), encoded by 859196.3.1051_19.peg.
- (S)-dihydroorotate + Ubiquinone-8 => Orotate + Ubiquinol-8 in the cytosol. dihydoorotic acid dehydrogenase (quinone8) (EC 1.3.5.2), encoded by 859196.3.2537_12.peg.
- Orotate + 5-Phospho-alpha-D-ribose 1-diphosphate => Orotidine 5-phosphate + Diphosphate in the cytosol. Orotidine-5-phosphate pyrophosphate phosphoribosyltransferase (EC 2.4.2.10), encoded by 859196.3.242_13.peg.
- proton + Orotidine 5-phosphate => Carbon dioxide + UMP in the cytosol. Orotidine-5-Phosphate Decarboxylase (EC 4.1.1.23), encoded by 859196.3.1999_14.peg.
- (S)-dihydroorotate + Menaquinone 8 => Menaquinol 8 + Orotate in the cytosol. dihydroorotic acid (menaquinone-8) (EC 1.3.5.2), encoded by 859196.3.2537_12.peg.
- ATP + Uridine => ADP + proton + UMP in the cytosol. Uridine Kinase (ATP:Uridine) (EC 2.7.1.213, 2.7.1.48), encoded by SEEN536_RS35240 or WP_000132080.1 or (WP_001670246.1 or SEEN536_RS29525).
- Cytidine + dCTP => CMP + dCDP + proton in the cytosol. cytidine kinase (dCTP:Cytidine) (EC 2.7.1.48), encoded by SEEN536_RS35240 or (SEEN536_RS29525 or WP_001670246.1).
- Cytidine + dUTP => CMP + dUDP + proton in the cytosol. cytidine kinase (dUTP:Cytidine) (EC 2.7.1.48), encoded by SEEN536_RS35240 or (SEEN536_RS29525 or WP_001670246.1).
- Cytidine + dATP => CMP + dADP + proton in the cytosol. cytidine kinase (dATP:Cytidine) (EC 2.7.1.48), encoded by SEEN536_RS35240 or (SEEN536_RS29525 or WP_001670246.1).
- Cytidine + dGTP => CMP + dGDP + proton in the cytosol. cytidine kinase (dGTP:Cytidine) (EC 2.7.1.48), encoded by SEEN536_RS35240 or (WP_001670246.1 or SEEN536_RS29525).
- Cytidine + dTTP => CMP + dTDP + proton in the cytosol. cytidine kinase (dTTP:Cytidine) (EC 2.7.1.48), encoded by SEEN536_RS35240 or (WP_001670246.1 or SEEN536_RS29525).
- GTP + Uridine => GDP + proton + UMP in the cytosol. uridine kinase (GTP:Uridine) (EC 2.7.1.48), encoded by SEEN536_RS35240 or WP_000132080.1 or (SEEN536_RS29525 or WP_001670246.1).
- ITP(3-) + Uridine => proton + IDP(3-) + UMP in the cytosol. uridine kinase (ITP:Uridine) (EC 2.7.1.48), encoded by SEEN536_RS35240 or WP_000132080.1 or (WP_001670246.1 or SEEN536_RS29525).
- Uridine + UTP => proton + UDP + UMP in the cytosol. uridine kinase (UTP:Uridine) (EC 2.7.1.48), encoded by SEEN536_RS35240 or (WP_001670246.1 or SEEN536_RS29525).
- dCTP + Uridine => dCDP + proton + UMP in the cytosol. uridine kinase (dCTP:Uridine) (EC 2.7.1.48), encoded by SEEN536_RS35240 or (SEEN536_RS29525 or WP_001670246.1).
- dUTP + Uridine => dUDP + proton + UMP in the cytosol. uridine kinase (dUTP:Uridine) (EC 2.7.1.48), encoded by SEEN536_RS35240 or (WP_001670246.1 or SEEN536_RS29525).
- dATP + Uridine => dADP + proton + UMP in the cytosol. uridine kinase (dATP:Uridine) (EC 2.7.1.48), encoded by SEEN536_RS35240 or (SEEN536_RS29525 or WP_001670246.1).
- dGTP + Uridine => dGDP + proton + UMP in the cytosol. uridine kinase (dGTP:Uridine) (EC 2.7.1.48), encoded by SEEN536_RS35240 or (SEEN536_RS29525 or WP_001670246.1).
- dTTP + Uridine => dTDP + proton + UMP in the cytosol. uridine kinase (dTTP:Uridine) (EC 2.7.1.48), encoded by SEEN536_RS35240 or (SEEN536_RS29525 or WP_001670246.1).
- alpha-D-Ribose 5-phosphate + uracil <=> Water + Pseudouridine 5-phosphate in the cytosol. yUMP synthetase (EC 4.2.1.70), encoded by (SEEN536_RS31035 and SEEN536_RS41915) or (SEEN536_RS28185 and SEEN536_RS36130 and SEEN536_RS36385 and SEEN536_RS33255 and SEEN536_RS26935 and (WP_000079130.1 or SEEN536_RS43955)).